A KEGG organism pathway
Organism: Synechococcus sp. WH 8109 (Prokaryotes > Bacteria > Cyanobacteriota > Synechococcus)
The steps and any description are KEGG's general ones. This genome's genes are matched to them by orthology.

Genes
- dnaQ (Syncc8109_1545): putative DNA polymerase III, epsilon subunit [K02342; EC 2.7.7.7]
- dnaE (Syncc8109_1526): DNA polymerase III, alpha subunit [K02337; EC 2.7.7.7]
- dnaX (Syncc8109_0066): DNA-directed DNA polymerase [K02343; EC 2.7.7.7]
- holB (Syncc8109_2488): DNA polymerase III, delta prime subunit [K02341; EC 2.7.7.7]
- Syncc8109_0079: DNA polymerase III, delta subunit [K02340; EC 2.7.7.7]
- dnaN (Syncc8109_0001): DNA polymerase III, beta subunit [K02338; EC 2.7.7.7]
- dnaB (Syncc8109_2620): replicative DNA helicase [K02314; EC 5.6.2.3]
- dnaG (Syncc8109_1520): DNA primase [K02316; EC 2.7.7.101]
- ssb (Syncc8109_0127): single-strand binding protein [K03111]
- rnhA (Syncc8109_2574): putative ribonuclease HI [K03469; EC 3.1.26.4]
- rnhB (Syncc8109_0319): Ribonuclease H [K03470; EC 3.1.26.4]
- Syncc8109_2629: DNA ligase, NAD-dependent [K01972; EC 6.5.1.2]

Name of this pathway: DNA replication - Synechococcus sp. WH 8109
KEGG pathway syh03030
Class: Genetic Information Processing > Replication and repair
